Generated by homology with MetaCyc database (JunGeng/Microbiota-D3): genome-scale metabolic model of Anaerostipes caccae L1-92
File Anaerostipes_caccae_DSM_14662_Metacyc.xml in the GitHub repository JunGeng/Microbiota-D3.
This file was generated using the exportModel function in RAVEN Toolbox 2.0 and OutputSBML in libSBML

The model has 769 reactions, 1047 metabolites and 909 genes. Metabolites by compartment: system 1047.

Subsystems (reactions, genes):
- Reactions with no subsystem: 239, 362
- tRNA charging: 19, 20
- Bifidobacterium shunt: 12, 18
- cob(II)yrinate a,c-diamide biosynthesis I (early cobalt insertion): 12, 9
- heterolactic fermentation: 11, 15
- glycolysis III (from glucose): 10, 15
- folate transformations II: 9, 6
- purine nucleobases degradation II (anaerobic): 9, 10
- flavin biosynthesis I (bacteria and plants): 9, 8
- glycolysis I (from glucose 6-phosphate): 9, 14
- gluconeogenesis II (Methanobacterium thermoautotrophicum): 9, 16
- palmitate biosynthesis II (bacteria and plants): 9, 3
- superpathway of glucose and xylose degradation: 8, 13
- L-histidine biosynthesis: 8, 7
- formaldehyde assimilation III (dihydroxyacetone cycle): 8, 11
- gluconeogenesis I: 8, 13
- glycolysis II (from fructose 6-phosphate): 8, 13
- glycolysis IV (plant cytosol): 8, 13
- mixed acid fermentation: 8, 9
- formaldehyde assimilation II (assimilatory RuMP Cycle): 8, 11
- palmitate biosynthesis I (animals and fungi): 8, 2
- pyruvate fermentation to butanol I: 7, 21
- N10-formyl-tetrahydrofolate biosynthesis: 7, 5
- flavin biosynthesis III (fungi): 7, 7
- anhydromuropeptides recycling I: 7, 6
- gluconeogenesis III: 7, 12
- Calvin-Benson-Bassham cycle: 7, 10
- L-lysine biosynthesis VI: 7, 9
- bile acids degradation: 7, 4
- Rubisco shunt: 7, 11
- L-tryptophan biosynthesis: 6, 9
- methylerythritol phosphate pathway I: 6, 9
- folate transformations I: 6, 5
- glycerol degradation to butanol: 6, 11
- 3-hydroxypropanoate/4-hydroxybutanate cycle: 6, 8
- glycolysis V (Pyrococcus): 6, 12
- pyrimidine deoxyribonucleotides biosynthesis from CTP: 6, 5
- L-lysine biosynthesis I: 6, 8
- L-lysine biosynthesis II: 6, 8
- L-lysine biosynthesis III: 6, 8
- pyruvate fermentation to hexanol (engineered): 6, 5
- UDP-N-acetyl-D-glucosamine biosynthesis I: 5, 4
- L-glutamate degradation V (via hydroxyglutarate): 5, 11
- Entner-Doudoroff pathway III (semi-phosphorylative): 5, 9
- adenosine nucleotides degradation I: 5, 5
- inosine-5'-phosphate biosynthesis II: 5, 4
- purine nucleobases degradation I (anaerobic): 5, 6
- tetrapyrrole biosynthesis I (from glutamate): 5, 5
- UDP-N-acetylmuramoyl-pentapeptide biosynthesis I (meso-diaminopimelate containing): 5, 5
- UDP-N-acetylmuramoyl-pentapeptide biosynthesis II (lysine-containing): 5, 5
- TCA cycle IV (2-oxoglutarate decarboxylase): 5, 6
- reductive acetyl coenzyme A pathway I (homoacetogenic bacteria): 5, 6
- L-arginine biosynthesis IV (archaebacteria): 5, 6
- flavin biosynthesis II (archaea): 5, 7
- molybdenum cofactor biosynthesis: 5, 5
- thiazole biosynthesis I (facultative anaerobic bacteria): 5, 7
- methylerythritol phosphate pathway II: 5, 8
- pyrimidine deoxyribonucleotides de novo biosynthesis I: 5, 4
- pyrimidine deoxyribonucleotides de novo biosynthesis IV: 5, 4
- superpathway of pyrimidine deoxyribonucleotides de novo biosynthesis (E. coli): 5, 4
- L-isoleucine biosynthesis II: 5, 11
- myo-inositol degradation I: 5, 10
- L-arginine biosynthesis II (acetyl cycle): 5, 6
- L-lysine fermentation to acetate and butanoate: 5, 10
- pyruvate fermentation to butanoate: 5, 11
- pyochelin biosynthesis: 5, 2
- 1-butanol autotrophic biosynthesis (engineered): 5, 9
- UDP-N-acetyl-D-galactosamine biosynthesis III: 4, 3
- UDP-N-acetyl-D-glucosamine biosynthesis II: 4, 4
- pyruvate fermentation to butanol II (engineered): 4, 12
- 3,6-anhydro-alpha-L-galactopyranose degradation: 4, 7
- purine ribonucleosides degradation: 4, 2
- inosine-5'-phosphate biosynthesis I: 4, 3
- guanosine ribonucleotides de novo biosynthesis: 4, 4
- formaldehyde assimilation I (serine pathway): 4, 7
- toxoflavin biosynthesis: 4, 4
- 5-aminoimidazole ribonucleotide biosynthesis I: 4, 5
- partial TCA cycle (obligate autotrophs): 4, 5
- ppGpp biosynthesis: 4, 2
- UDP-N-acetyl-D-galactosamine biosynthesis II: 4, 6
- 1,3-propanediol biosynthesis (engineered): 4, 4
- glycogen degradation I: 4, 4
- sucrose biosynthesis II: 4, 4
- sucrose degradation II (sucrose synthase): 4, 4
- type I lipoteichoic acid biosynthesis (S. aureus): 4, 4
- Entner-Doudoroff pathway II (non-phosphorylative): 4, 7
- Entner-Doudoroff pathway I: 4, 6
- sucrose biosynthesis I (from photosynthesis): 4, 4
- L-isoleucine biosynthesis I (from threonine): 4, 8
- thiazole biosynthesis II (aerobic bacteria): 4, 6
- pyrimidine deoxyribonucleotide phosphorylation: 4, 3
- pyrimidine deoxyribonucleotides de novo biosynthesis III: 4, 3
- dTDP-3-acetamido-3,6-dideoxy-alpha-D-glucose biosynthesis: 4, 5
- dTDP-L-rhamnose biosynthesis: 4, 5
- dTDP-alpha-D-mycaminose biosynthesis: 4, 5
- superpathway of fermentation (Chlamydomonas reinhardtii): 4, 4
- siroheme biosynthesis: 4, 1
- UMP biosynthesis III: 4, 7
- ethylene biosynthesis V (engineered): 4, 8
- chorismate biosynthesis from 3-dehydroquinate: 4, 7
- myo-, chiro- and scyllo-inositol degradation: 4, 6
- L-arginine biosynthesis I (via L-ornithine): 4, 5
- L-arginine biosynthesis III (via N-acetyl-L-citrulline): 4, 5
- pyruvate fermentation to acetone: 4, 4
- gallate degradation III (anaerobic): 4, 10
- peptidoglycan biosynthesis II (staphylococci): 4, 4
- photosynthetic 3-hydroxybutanoate biosynthesis (engineered): 4, 8
- pentose phosphate pathway (non-oxidative branch): 4, 5
- galactitol degradation: 4, 36
- thiamine formation from pyrithiamine and oxythiamine (yeast): 4, 2
- thiamine salvage IV (yeast): 4, 2
- pyruvate fermentation to propanoate II (acrylate pathway): 3, 5
- NAD de novo biosynthesis I (from aspartate): 3, 3
- nicotine biosynthesis: 3, 3
- superpathway of nicotine biosynthesis: 3, 3
- 4-deoxy-L-threo-hex-4-enopyranuronate degradation: 3, 4
- adenosine nucleotides degradation II: 3, 4
- inosine-5'-phosphate biosynthesis III: 3, 3
- inosine 5'-phosphate degradation: 3, 5
- L-methionine biosynthesis I: 3, 3
- L-methionine biosynthesis IV (archaea): 3, 4
- guanosine nucleotides degradation III: 3, 5
- 5-aminoimidazole ribonucleotide biosynthesis II: 3, 5
- superpathway of 5-aminoimidazole ribonucleotide biosynthesis: 3, 5
- CDP-diacylglycerol biosynthesis III: 3, 3
- glucosylglycerol biosynthesis: 3, 3
- L-citrulline biosynthesis: 3, 3
- L-proline biosynthesis I: 3, 3
- L-proline biosynthesis III: 3, 3
- sucrose degradation III (sucrose invertase): 3, 3
- stachyose degradation: 3, 3
- starch biosynthesis: 3, 3
- D-galactose degradation I (Leloir pathway): 3, 3
- D-galactose degradation V (Leloir pathway): 3, 3
- TCA cycle I (prokaryotic): 3, 4
- TCA cycle V (2-oxoglutarate:ferredoxin oxidoreductase): 3, 4
- TCA cycle VII (acetate-producers): 3, 4
- TCA cycle VIII (helicobacter): 3, 4
- incomplete reductive TCA cycle: 3, 4
- methylaspartate cycle: 3, 4
- reductive TCA cycle I: 3, 3
- sucrose degradation I (sucrose phosphotransferase): 3, 3
- sucrose degradation IV (sucrose phosphorylase): 3, 3
- formate assimilation into 5,10-methylenetetrahydrofolate: 3, 2
- D-threitol degradation: 3, 6
- tRNA-uridine 2-thiolation (bacteria): 3, 4
- pyrimidine deoxyribonucleotides de novo biosynthesis II: 3, 3
- dTDP-4-O-demethyl-beta-L-noviose biosynthesis: 3, 4
- dTDP-D-forosamine biosynthesis: 3, 4
- dTDP-D-olivose, dTDP-D-oliose and dTDP-D-mycarose biosynthesis: 3, 4
- dTDP-L-daunosamine biosynthesis: 3, 4
- dTDP-L-olivose biosynthesis: 3, 4
- dTDP-beta-L-digitoxose biosynthesis: 3, 4
- factor 430 biosynthesis: 3, 1
- L-isoleucine biosynthesis III: 3, 7
- UMP biosynthesis I: 3, 4
- UMP biosynthesis II: 3, 4
- UTP and CTP de novo biosynthesis: 3, 3
- glycocholate metabolism (bacteria): 3, 3
- urea cycle: 3, 3
- adenosine ribonucleotides de novo biosynthesis: 3, 3
- crotonate fermentation (to acetate and cyclohexane carboxylate): 3, 4
- glutaryl-CoA degradation: 3, 4
- isopropanol biosynthesis (engineered): 3, 3
- methyl tert-butyl ether degradation: 3, 3
- pyruvate fermentation to isobutanol (engineered): 3, 8
- pyruvate fermentation to acetate II: 3, 4
- pyruvate fermentation to acetate IV: 3, 3
- (5Z)-dodecenoate biosynthesis I: 3, 4
- oleate biosynthesis IV (anaerobic): 3, 1
- (5Z)-dodecenoate biosynthesis II: 3, 4
- 3-methylbutanol biosynthesis (engineered): 3, 7
- peptidoglycan biosynthesis IV (Enterococcus faecium): 3, 4
- 4-aminobutanoate degradation V: 3, 9
- succinate fermentation to butanoate: 3, 9
- coenzyme A biosynthesis I (prokaryotic): 3, 2
- fatty acid biosynthesis initiation I: 3, 4
- pentose phosphate pathway (partial): 3, 4
- poly(ribitol phosphate) wall teichoic acid biosynthesis II (S. aureus): 3, 4
- L-lysine biosynthesis V: 3, 3
- L-threitol degradation: 3, 4
- erythritol degradation II: 3, 6
- UDP-N-acetylmuramoyl-pentapeptide biosynthesis III (meso-diaminopimelate containing): 3, 3
- formaldehyde oxidation I: 3, 5
- CMP-legionaminate biosynthesis I: 2, 2
- butanol and isobutanol biosynthesis (engineered): 2, 11
- salidroside biosynthesis: 2, 4
- D-fructuronate degradation: 2, 3
- D-galacturonate degradation I: 2, 3
- D-glucosaminate degradation: 2, 25
- adenine and adenosine salvage III: 2, 2
- adenine salvage: 2, 3
- guanosine nucleotides degradation I: 2, 4
- guanosine nucleotides degradation II: 2, 4
- tetrahydrofolate biosynthesis: 2, 2
- 6-hydroxymethyl-dihydropterin diphosphate biosynthesis I: 2, 2
- 6-hydroxymethyl-dihydropterin diphosphate biosynthesis III (Chlamydia): 2, 2
- 6-hydroxymethyl-dihydropterin diphosphate biosynthesis IV (Plasmodium): 2, 2
- guanine and guanosine salvage: 2, 2
- preQ0 biosynthesis: 2, 2
- tRNA-uridine 2-thiolation (yeast mitochondria): 2, 3
- purine deoxyribonucleosides salvage: 2, 2
- folate polyglutamylation: 2, 2
- glycine betaine degradation I: 2, 2
- photorespiration: 2, 2
- glycolate and glyoxylate degradation I: 2, 4
- glycerol degradation V: 2, 7
- L-Ndelta-acetylornithine biosynthesis: 2, 2
- L-ornithine biosynthesis II: 2, 2
- N-acetylglucosamine degradation I: 2, 4
- chitin derivatives degradation: 2, 4
- GDP-glucose biosynthesis: 2, 2
- glucose and glucose-1-phosphate degradation: 2, 2
- trehalose degradation I (low osmolarity): 2, 2
- trehalose degradation V: 2, 2
- UDP-alpha-D-glucose biosynthesis I: 2, 2
- glycogen biosynthesis I (from ADP-D-Glucose): 2, 2
- D-galactarate degradation I: 2, 3
- D-glucarate degradation I: 2, 3
- tetrahydrofolate salvage from 5,10-methenyltetrahydrofolate: 2, 2
- 3-hydroxypropanoate cycle: 2, 3
- C4 photosynthetic carbon assimilation cycle, NADP-ME type: 2, 2
- C4 photosynthetic carbon assimilation cycle, PEPCK type: 2, 2
- glyoxylate assimilation: 2, 3
- nucleoside and nucleotide degradation (archaea): 2, 2
- TCA cycle II (plants and fungi): 2, 3
- TCA cycle III (animals): 2, 3
- anaerobic energy metabolism (invertebrates, mitochondrial): 2, 3
- reductive TCA cycle II: 2, 2
- fucose degradation: 2, 2
- D-sorbitol degradation I: 2, 11
- mannitol cycle: 2, 7
- methylphosphonate degradation II: 2, 2
- flavin biosynthesis IV (mammalian): 2, 2
- D-allose degradation: 2, 4
- dTDP-3-acetamido-alpha-D-fucose biosynthesis: 2, 3
- dTDP-6-deoxy-alpha-D-allose biosynthesis: 2, 3
- dTDP-D-beta-fucofuranose biosynthesis: 2, 3
- dTDP-D-desosamine biosynthesis: 2, 3
- dTDP-D-ravidosamine and dTDP-4-acetyl-D-ravidosamine biosynthesis: 2, 3
- dTDP-L-megosamine biosynthesis: 2, 3
- dTDP-L-mycarose biosynthesis: 2, 3
- dTDP-N-acetylthomosamine biosynthesis: 2, 3
- dTDP-N-acetylviosamine biosynthesis: 2, 3
- dTDP-beta-L-4-epi-vancosamine biosynthesis: 2, 3
- L-isoleucine biosynthesis IV: 2, 6
- 2'-deoxy-alpha-D-ribose 1-phosphate degradation: 2, 4
- D-arabinose degradation I: 2, 2
- 3-dehydroquinate biosynthesis I: 2, 2
- xylitol degradation: 2, 13
- L-glutamine biosynthesis III: 2, 3
- L-phenylalanine biosynthesis I: 2, 1
- L-tyrosine biosynthesis II: 2, 2
- L-citrulline degradation: 2, 2
- CMP phosphorylation: 2, 2
- cardiolipin biosynthesis I: 2, 2
- 3-dehydroquinate biosynthesis II (archaea): 2, 3
- L-homoserine biosynthesis: 2, 3
- ectoine biosynthesis: 2, 3
- grixazone biosynthesis: 2, 3
- norspermidine biosynthesis: 2, 3
- spermidine biosynthesis II: 2, 3
- nitric oxide biosynthesis II (mammals): 2, 2
- poly(glycerol phosphate) wall teichoic acid biosynthesis: 2, 2
- anaerobic energy metabolism (invertebrates, cytosol): 2, 2
- L-cysteine biosynthesis VI (from L-methionine): 2, 2
- S-adenosyl-L-methionine cycle I: 2, 2
- autoinducer AI-2 biosynthesis I: 2, 2
- autoinducer AI-2 biosynthesis II (Vibrio): 2, 2
- 4-aminobenzoate biosynthesis: 2, 2
- L-cysteine biosynthesis I: 2, 2
- (R)- and (S)-3-hydroxybutanoate biosynthesis (engineered): 2, 2
- 2-methylpropene degradation: 2, 2
- acetoacetate degradation (to acetyl CoA): 2, 3
- acetyl-CoA fermentation to butanoate II: 2, 7
- L-valine biosynthesis: 2, 5
- pyruvate fermentation to (S)-acetoin: 2, 5
- acetate and ATP formation from acetyl-CoA I: 2, 2
- acetylene degradation: 2, 2
- ethanolamine utilization: 2, 2
- methanogenesis from acetate: 2, 2
- fatty acid elongation -- saturated: 2, 2
- S-methyl-5-thio-alpha-D-ribose 1-phosphate degradation I: 2, 2
- nicotine degradation I (pyridine pathway): 2, 2
- vancomycin resistance II: 2, 2
- di-trans,poly-cis-undecaprenyl phosphate biosynthesis: 2, 3
- L-leucine biosynthesis: 2, 4
- phosphopantothenate biosynthesis I: 2, 2
- pyruvate decarboxylation to acetyl CoA: 2, 2
- iso-bile acids biosynthesis II: 2, 1
- biotin-carboxyl carrier protein assembly: 2, 3
- cob(II)yrinate a,c-diamide biosynthesis II (late cobalt incorporation): 2, 1
- lipoate salvage I: 2, 1
- octanoyl-[acyl-carrier protein] biosynthesis (mitochondria, yeast): 2, 2
- reductive monocarboxylic acid cycle: 2, 2
- L-selenocysteine biosynthesis I (bacteria): 2, 2
- L-selenocysteine biosynthesis II (archaea and eukaryotes): 2, 2
- poly(3-O-beta-D-glucopyranosyl-N-acetylgalactosamine 1-phosphate) wall teichoic acid biosynthesis: 2, 2
- poly(ribitol phosphate) wall teichoic acid biosynthesis I (B. subtilis): 2, 2
- 2-aminoethylphosphonate degradation I: 2, 2
- glutaminyl-tRNAgln biosynthesis via transamidation: 2, 3
- adenosylcobinamide-GDP biosynthesis from cobyrinate a,c-diamide: 2, 2
- aromatic biogenic amine degradation (bacteria): 2, 1
- NAD/NADP-NADH/NADPH cytosolic interconversion (yeast): 2, 2
- queuosine biosynthesis: 2, 2
- NAD/NADH phosphorylation and dephosphorylation: 2, 2
- yersiniabactin biosynthesis: 2, 1
- nickel cofactor biosynthesis: 2, 2
- pyrimidine deoxyribonucleosides degradation: 2, 1
- pentose phosphate pathway (oxidative branch) II: 2, 4
- L-proline biosynthesis II (from arginine): 2, 2
- 4-amino-2-methyl-5-diphosphomethylpyrimidine biosynthesis: 2, 2
- 4-amino-2-methyl-5-diphosphomethylpyrimidine biosynthesis (yeast): 2, 3
- hydroxymethylpyrimidine salvage: 2, 1
- L-cysteine biosynthesis IX (Trichomonas vaginalis): 2, 6
- L-serine biosynthesis I: 2, 6
- iso-bile acids biosynthesis I: 2, 1
- thiamine salvage II: 2, 2
- tetrapyrrole biosynthesis II (from glycine): 2, 2
- D-galactosamine and N-acetyl-D-galactosamine degradation: 2, 23
- N-acetyl-D-galactosamine degradation: 2, 23
- lactose and galactose degradation I: 2, 23
- chitin biosynthesis: 2, 2
- streptomycin biosynthesis: 2, 5
- coenzyme A biosynthesis II (eukaryotic): 2, 2
- formaldehyde oxidation VII (THF pathway): 2, 1
- L-lactaldehyde degradation (anaerobic): 1, 1
- pyruvate fermentation to lactate: 1, 2
- L-arabinose degradation II: 1, 1
- L-tyrosine degradation III: 1, 3
- Entner-Doudoroff shunt: 1, 2
- bacimethrin and bacimethrin pyrophosphate biosynthesis: 1, 1
- L-serine biosynthesis II: 1, 1
- [2Fe-2S] iron-sulfur cluster biosynthesis: 1, 2
- L-methionine biosynthesis III: 1, 1
- L-methionine salvage from L-homocysteine: 1, 1
- caffeine degradation III (bacteria, via demethylation): 1, 3
- theophylline degradation: 1, 3
- 3,8-divinyl-chlorophyllide a biosynthesis II (anaerobic): 1, 2
- heme b biosynthesis II (anaerobic): 1, 2
- 6-hydroxymethyl-dihydropterin diphosphate biosynthesis II (Methanocaldococcus): 1, 1
- 6-hydroxymethyl-dihydropterin diphosphate biosynthesis V (Pyrococcus): 1, 1
- guanine and guanosine salvage II: 1, 1
- drosopterin and aurodrosopterin biosynthesis: 1, 1
- erythro-tetrahydrobiopterin biosynthesis I: 1, 1
- erythro-tetrahydrobiopterin biosynthesis II: 1, 1
- tetrahydromonapterin biosynthesis: 1, 1
- threo-tetrahydrobiopterin biosynthesis: 1, 1
- methylglyoxal degradation I: 1, 1
- glycine betaine degradation II (mammalian): 1, 1
- glycine biosynthesis I: 1, 1
- chitobiose degradation: 1, 1
- glycolate and glyoxylate degradation II: 1, 2
- glycolate and glyoxylate degradation III: 1, 2
- D-xylose degradation IV: 1, 1
- L-arabinose degradation IV: 1, 1
- muropeptide degradation: 1, 1
- ethylene glycol degradation: 1, 1
- glycerol degradation I: 1, 1
- glycerol degradation II: 1, 2
- CDP-diacylglycerol biosynthesis I: 1, 1
- CDP-diacylglycerol biosynthesis II: 1, 1
- L-glutamate biosynthesis III: 1, 1
- nitrate reduction V (assimilatory): 1, 1
- nitrate reduction VI (assimilatory): 1, 1
- L-glutamate biosynthesis IV: 1, 2
- ammonia assimilation cycle I: 1, 2
- cytidylyl molybdenum cofactor biosynthesis: 1, 1
- chitin degradation I (archaea): 1, 3
- trehalose degradation II (cytosolic): 1, 1
- trehalose degradation IV: 1, 1
- 2-O-alpha-mannosyl-D-glycerate degradation: 1, 2
- L-galactonate degradation: 1, 2
- anhydromuropeptides recycling II: 1, 1
- C4 photosynthetic carbon assimilation cycle, NAD-ME type: 1, 1
- CO2 fixation into oxaloacetate (anaplerotic): 1, 1
- cyanate degradation: 1, 1
- D-galactose detoxification: 1, 1
- pyruvate fermentation to propanoate I: 1, 1
- superpathway of glyoxylate cycle and fatty acid degradation: 1, 1
- D-serine degradation: 1, 1
- L-cysteine degradation II: 1, 1
- L-methionine biosynthesis II (plants): 1, 1
- L-serine degradation: 1, 1
- L-tryptophan degradation II (via pyruvate): 1, 1
- felinine and 3-methyl-3-sulfanylbutan-1-ol biosynthesis: 1, 1
- glutathione-mediated detoxification I: 1, 1
- L-cysteine biosynthesis III (from L-homocysteine): 1, 1
- L-methionine degradation II: 1, 1
- L-threonine degradation I: 1, 1
- hypoglycin biosynthesis: 1, 1
- lactate biosynthesis (archaea): 1, 1
- sucrose degradation VII (sucrose 3-dehydrogenase): 1, 1
- carbon tetrachloride degradation II: 1, 3
- brassicicene C biosynthesis: 1, 1
- fusicoccin A biosynthesis: 1, 1
- geranylgeranyl diphosphate biosynthesis: 1, 1
- methyl phomopsenoate biosynthesis: 1, 1
- ophiobolin F biosynthesis: 1, 1
- paspaline biosynthesis: 1, 1
- plaunotol biosynthesis: 1, 1
- stellatic acid biosynthesis: 1, 1
- naphthalene degradation (anaerobic): 1, 1
- pyrimidine ribonucleosides salvage III: 1, 2
- L-alanine biosynthesis III: 1, 2
- tRNA-uridine 2-thiolation (cytoplasmic): 1, 2
- tRNA-uridine 2-thiolation (mammalian mitochondria): 1, 2
- tRNA-uridine 2-thiolation (thermophilic bacteria): 1, 2
- pyridoxal 5'-phosphate biosynthesis I: 1, 3
- DIBOA-glucoside biosynthesis: 1, 2
- L-alanine degradation II (to D-lactate): 1, 1
- vancomycin resistance I: 1, 1
- uracil degradation I (reductive): 1, 2
- phosphatidate metabolism, as a signaling molecule: 1, 1
- guanosine deoxyribonucleotides de novo biosynthesis I: 1, 1
- guanosine deoxyribonucleotides de novo biosynthesis II: 1, 1
- alginate degradation: 1, 1
- N6-L-threonylcarbamoyladenosine37-modified tRNA biosynthesis: 1, 1
- octopine degradation: 1, 1
- UTP and CTP dephosphorylation I: 1, 1
- UTP and CTP dephosphorylation II: 1, 1
- glyoxylate cycle: 1, 2
- L-phenylalanine biosynthesis II: 1, 1
- L-tyrosine biosynthesis I: 1, 1
- L-tyrosine biosynthesis III: 1, 1
- bacilysin biosynthesis: 1, 1
- salinosporamide A biosynthesis: 1, 1
- acetoin degradation: 1, 1
- allantoin degradation IV (anaerobic): 1, 1
- guadinomine B biosynthesis: 1, 1
- tunicamycin biosynthesis: 1, 1
- parathion degradation: 1, 1
- 4-hydroxy-2(1H)-quinolone biosynthesis: 1, 3
- acridone alkaloid biosynthesis: 1, 3
- aminopropanol phosphate biosynthesis II: 1, 1
- melibiose degradation: 1, 1
- staphyloxanthin biosynthesis: 1, 1
- trehalose degradation VI (periplasmic): 1, 1
- L-alanine biosynthesis I: 1, 1
- L-alanine degradation I: 1, 1
- L-alanine degradation IV: 1, 1
- adenine and adenosine salvage II: 1, 1
- L-ornithine biosynthesis I: 1, 1
- L-homocysteine biosynthesis: 1, 2
- ethylmalonyl-CoA pathway: 1, 1
- isoprene biosynthesis II (engineered): 1, 1
- ketogenesis: 1, 1
- ketolysis: 1, 1
- mevalonate pathway I: 1, 1
- mevalonate pathway II (archaea): 1, 1
- mevalonate pathway III (archaea): 1, 1
- polyhydroxybutanoate biosynthesis: 1, 1
- pyruvate fermentation to (R)-acetoin I: 1, 4
- pyruvate fermentation to (R)-acetoin II: 1, 4
- glycine degradation (Stickland reaction): 1, 1
- 5-hydroxymethylfurfural degradation: 1, 1
- D-serine metabolism: 1, 1
- toluene degradation to benzoyl-CoA (anaerobic): 1, 1
- trans-4-hydroxy-L-proline degradation I: 1, 1
- triclosan resistance: 1, 1
- methylamine degradation II: 1, 1
- fatty acid biosynthesis initiation II: 1, 1
- superpathway of fatty acid biosynthesis initiation (E. coli): 1, 1
- aminopropanol phosphate biosynthesis I: 1, 2
- NADH repair: 1, 1
- stearate biosynthesis II (bacteria and plants): 1, 1
- stearate biosynthesis III (fungi): 1, 1
- diethylphosphate degradation: 1, 1
- candicidin biosynthesis: 1, 2
- methylglyoxal degradation VI: 1, 1
- lipoate salvage II: 1, 1
- acetone degradation III (to propane-1,2-diol): 1, 1
- methylglyoxal degradation III: 1, 1
- fatty acid biosynthesis (plant mitochondria): 1, 1
- mupirocin biosynthesis: 1, 1
- peptidoglycan biosynthesis V (beta-lactam resistance): 1, 1
- L-glutamate degradation VII (to butanoate): 1, 1
- pyruvate fermentation to acetate I: 1, 1
- pyruvate fermentation to acetate III: 1, 1
- pyruvate fermentation to acetate VI: 1, 1
- pyruvate fermentation to acetate VII: 1, 1
- pyruvate fermentation to ethanol III: 1, 1
- gondoate biosynthesis (anaerobic): 1, 1
- lipoate biosynthesis and incorporation II: 1, 1
- methanofuran biosynthesis: 1, 3
- thioredoxin pathway: 1, 2
- gallate biosynthesis: 1, 2
- quinate degradation I: 1, 2
- quinate degradation II: 1, 2
- melamine degradation: 1, 1
- biotin biosynthesis from 8-amino-7-oxononanoate I: 1, 1
- biotin biosynthesis from 8-amino-7-oxononanoate II: 1, 1
- acetan biosynthesis: 1, 1
- xanthan biosynthesis: 1, 1
- juvenile hormone III biosynthesis I: 1, 2
- 8-amino-7-oxononanoate biosynthesis I: 1, 1
- L-phenylalanine degradation III: 1, 3
- phenylethanol biosynthesis: 1, 3
- fatty acid beta-oxidation (peroxisome, yeast): 1, 2
- fatty acid beta-oxidation VI (peroxisome): 1, 2
- polyhydroxydecanoate biosynthesis: 1, 2
- unsaturated, even numbered fatty acid beta-oxidation: 1, 2
- L-isoleucine degradation II: 1, 3
- L-leucine degradation III: 1, 3
- L-valine degradation II: 1, 3
- nicotinate degradation III: 1, 1
- 2-aminoethylphosphonate degradation II: 1, 1
- 2-carboxy-1,4-naphthoquinol biosynthesis: 1, 1
- sulfur reduction III: 1, 2
- cytidine-5'-diphosphate-glycerol biosynthesis: 1, 1
- gamma-glutamyl cycle: 1, 1
- glutathione degradation (DUG pathway - yeast): 1, 1
- pyoluteorin biosynthesis: 1, 1
- adenosylcobinamideGDP salvage from cobinamide II: 1, 1
- superpathway of adenosylcobalamin salvage from cobinamide II: 1, 1
- glycine betaine biosynthesis II (Gram-positive bacteria): 1, 2
- limonene degradation III (to perillate): 1, 2
- cis-zeatin biosynthesis: 1, 1
- cyclopropane fatty acid (CFA) biosynthesis: 1, 1
- indole-3-acetate activation I: 1, 2
- L-homomethionine biosynthesis: 1, 1
- 2-methylcitrate cycle I: 1, 1
- 2-methylcitrate cycle II: 1, 1
- L-lysine biosynthesis IV: 1, 1
- L-lysine degradation II (L-pipecolate pathway): 1, 1
- L-lysine degradation V: 1, 1
- L-lysine degradation XI (mammalian): 1, 1
- fructose degradation: 1, 1
- Fe(II) oxidation: 1, 1
- NADH to cytochrome bd oxidase electron transfer I: 1, 1
- NADH to cytochrome bo oxidase electron transfer I: 1, 1
- aerobic respiration I (cytochrome c): 1, 1
- aerobic respiration III (alternative oxidase pathway): 1, 1
- arsenate detoxification III (mycothiol): 1, 1
- mycothiol oxidation: 1, 1
- linezolid resistance: 1, 1
- thymine degradation: 1, 2
- pyruvate fermentation to acetate V: 1, 2
- superpathway of glycolysis, pyruvate dehydrogenase, TCA, and glyoxylate bypass: 1, 2
- pseudomonine biosynthesis: 1, 1
- salicylate degradation IV: 1, 1
- ATP biosynthesis: 1, 6
- adenosylcobalamin salvage from cobalamin: 1, 1
- cobalamin salvage (eukaryotic): 1, 1
- meso-butanediol biosynthesis I: 1, 1
- 5-methoxybenzimidazolyl adenosylcobamide biosynthesis from adenosylcobinamide-GDP: 1, 1
- L-glutamate degradation IV: 1, 1
- crotonyl-CoA/ethylmalonyl-CoA/hydroxybutyryl-CoA cycle (engineered): 1, 1
- methylglyoxal degradation IV: 1, 3
- methylglyoxal degradation V: 1, 3
- CDP-archaeol biosynthesis: 1, 4
- L-tryptophan degradation VIII (to tryptophol): 1, 3
- jasmonoyl-L-isoleucine inactivation: 1, 1
- S-methyl-5'-thioadenosine degradation III: 1, 1
- teichuronic acid biosynthesis (B. subtilis 168): 1, 1
- L-arabinose degradation I: 1, 2
- L-ascorbate degradation I (bacterial, anaerobic): 1, 2
- L-ascorbate degradation II (bacterial, aerobic): 1, 2
- L-lyxose degradation: 1, 2
- ribose phosphorylation: 1, 3
- 5,6-dimethylbenzimidazole biosynthesis I (aerobic): 1, 2
- roseoflavin biosynthesis: 1, 2
- 6-methylpretetramide biosynthesis: 1, 1
- ribitol degradation: 1, 1
- oleandomycin activation/inactivation: 1, 4
- pyridoxal 5'-phosphate biosynthesis II: 1, 1
- dissimilatory sulfate reduction I (to hydrogen sufide)): 1, 2
- superpathway of tetrathionate reduction (Salmonella typhimurium): 1, 2
- superpathway of thiosulfate metabolism (Desulfovibrio sulfodismutans): 1, 2
- erythritol degradation I: 1, 2
- D-arabitol degradation: 1, 2
- D-xylose degradation I: 1, 2
- xanthine and xanthosine salvage: 1, 1
- pyrimidine ribonucleosides degradation: 1, 1
- pyrimidine ribonucleosides salvage II: 1, 2
- pyrimidine nucleobases salvage I: 1, 1
- propane degradation I: 1, 2
- propane degradation II: 1, 2
- 2,5-xylenol and 3,5-xylenol degradation: 1, 4
- NAD biosynthesis from 2-amino-3-carboxymuconate semialdehyde: 1, 1
- pyruvate fermentation to ethanol I: 1, 1
- sucrose degradation V (sucrose alpha-glucosidase): 1, 4
- Methanobacterium thermoautotrophicum biosynthetic metabolism: 1, 2
- L-arginine degradation VI (arginase 2 pathway): 1, 1
- L-ornithine degradation II (Stickland reaction): 1, 1
- pyrimidine deoxyribonucleosides salvage: 1, 1
- L-threonine biosynthesis: 1, 1
- L-threonine degradation V: 1, 1
- fermentation to 2-methylbutanoate: 1, 3
- thiamine diphosphate biosynthesis IV (eukaryotes): 1, 1
- L-phenylalanine biosynthesis III (cytosolic, plants): 1, 1
- ethylene biosynthesis III (microbes): 1, 1
- reactive oxygen species degradation: 1, 1
- superoxide radicals degradation: 1, 1
- glycogen biosynthesis III (from alpha-maltose 1-phosphate): 1, 1
- glycogen degradation II: 1, 1
- starch degradation III: 1, 1
- starch degradation V: 1, 1
- 4-aminobutanoate degradation II: 1, 1
- 4-hydroxyphenylacetate degradation: 1, 1
- nicotine degradation II (pyrrolidine pathway): 1, 1
- L-arginine degradation II (AST pathway): 1, 1
- phosalacine biosynthesis: 1, 1
- cardiolipin biosynthesis II: 1, 1
- cardiolipin biosynthesis III: 1, 1
- phosphatidylglycerol biosynthesis I (plastidic): 1, 1
- phosphatidylglycerol biosynthesis II (non-plastidic): 1, 1
- sulfoacetaldehyde degradation I: 1, 1
- sulfolactate degradation II: 1, 1
- 1,5-anhydrofructose degradation: 1, 1
- D-sorbitol biosynthesis I: 1, 1
- GDP-mannose biosynthesis: 1, 1
- sucrose biosynthesis III: 1, 1
- D-sorbitol degradation II: 1, 3
- L-sorbose degradation: 1, 3
- methylgallate degradation: 1, 1
- protocatechuate degradation I (meta-cleavage pathway): 1, 1
- syringate degradation: 1, 1
- D-cycloserine biosynthesis: 1, 1
- L-cysteine biosynthesis VII (from S-sulfo-L-cysteine): 1, 1
- seleno-amino acid biosynthesis (plants): 1, 1
- 2'-deoxymugineic acid phytosiderophore biosynthesis: 1, 1
- L-methionine degradation I (to L-homocysteine): 1, 1
- S-adenosyl-L-methionine biosynthesis: 1, 1
- S-adenosyl-L-methionine cycle II: 1, 1
- ethylene biosynthesis I (plants): 1, 1
- NAD salvage pathway II (PNC IV cycle): 1, 1
- aliphatic glucosinolate biosynthesis, side chain elongation cycle: 1, 1
- N-acetylneuraminate and N-acetylmannosamine degradation I: 1, 1
- NAD phosphorylation and dephosphorylation: 1, 1
- NAD phosphorylation and transhydrogenation: 1, 1
- NAD/NADP-NADH/NADPH mitochondrial interconversion (yeast): 1, 1
- myo-inositol degradation II: 1, 4
- anthranilate degradation II (aerobic): 1, 1
- peptidoglycan maturation (meso-diaminopimelate containing): 1, 3
- dopamine degradation: 1, 1
- S-methyl-5'-thioadenosine degradation I: 1, 1
- S-methyl-5'-thioadenosine degradation IV: 1, 1
- L-histidine degradation III: 1, 1
- 3-hydroxy-L-homotyrosine biosynthesis: 1, 1
- mannitol degradation I: 1, 6